One subsystem of AGORA2 Parabacteroides sp ASF519, a genome-scale metabolic model of Parabacteroides sp ASF519, version 2.01: 6 reactions and 11 genes.
Reactions are grouped by the subsystem they have in other AGORA2 strains.

1. Myo-inositol-1-phosphate isomerase, EC 5.5.1.4
   1D-myo-inositol 1-phosphate(2-) <=> D-Glucose 6-phosphate  (cytoplasm)
   Genes: C825_RS00535
   MetaNetX MNXR69445

2. Myo-Inositol 1-Phosphatase, EC 3.1.3.25
   H2O + 1D-myo-inositol 1-phosphate(2-) => myo-inositol + phosphate  (cytoplasm)
   Genes: C825_RS13280 or C825_RS06560
   Rhea 27673; KEGG R01185; MetaNetX MNXR101570

3. inositol 2 dehydrogenase, EC 1.1.1.18
   myo-inositol + NAD+ => 2-Inosose + H+ + NADH  (cytoplasm)
   Genes: C825_RS05935 or C825_RS10645 or C825_RS08225 or C825_RS01435 or C825_RS11085 or C825_RS06740 or C825_RS09130
   MetaNetX MNXR3109

4. 2-Inosose dehydratase, EC 4.2.1.44
   2-Inosose => D-2,3-Diketo 4-deoxy-epi-inositol + H2O  (cytoplasm)
   Genes: C825_RS15690
   MetaNetX MNXR73960

5. Myo-Inositol 3-Phosphatase, EC 3.1.3.25
   H2O + 1D-myo-inositol 3-phosphate(2-) => myo-inositol + phosphate  (cytoplasm)
   Genes: C825_RS13280 or C825_RS06560
   Rhea 30742; KEGG R01187; MetaNetX MNXR101574

6. Myo-Inositol 4-Phosphatase, EC 3.1.3.25
   H2O + 1D-myo-inositol 4-phosphate(2-) => myo-inositol + phosphate  (cytoplasm)
   Genes: C825_RS13280 or C825_RS06560
   Rhea 30738; KEGG R01186; MetaNetX MNXR101579

Genes: C825_RS15690, C825_RS05935, C825_RS10645, C825_RS08225, C825_RS01435, C825_RS11085, C825_RS06740, C825_RS09130, C825_RS00535, C825_RS13280, C825_RS06560

Subsystem: Inositol phosphate metabolism